Path2Models BMID000000140469: Reactions with no subsystem (part 4 of 5)
Organism: Synechocystis sp. PCC 6803
681 reactions and 488 genes.

- caprate + CoA + ATP <=> diphosphate(3-) + AMP + decanoyl-CoA in the intracellular. MNXR1994_i (EC 6.2.1.3), encoded by MetaCyc_GJOT_454_MONOMER.
- H(+) + diphosphate(3-) + GTP <=> H(+) + guanosine 3'-diphosphate 5'-triphosphate + H2O in the intracellular. MNXR63945_i (EC 3.1.7.2), encoded by MetaCyc_GJOT_1521_MONOMER.
- ATP + messenger RNA <=> diphosphate(3-) + messenger RNA in the intracellular. MNXR62071_i (EC 2.7.7.19), encoded by MetaCyc_GJOT_1604_MONOMER or MetaCyc_GJOT_2611_MONOMER.
- H(+) + MoO2-molybdopterin cofactor + GTP <=> diphosphate(3-) + Mo(VI)-molybdopterin guanine dinucleotide in the intracellular. MNXR63860_i (EC 2.7.7.77), encoded by MetaCyc_GJOT_2531_MONOMER.
- diphosphate(3-) + AMP + a (R)-2-hydroxy straight chain 2,3,4-saturated fatty acyl CoA <=> CoA + ATP + a (R)-2-hydroxy straight chain 2,3,4-saturated fatty acid in the intracellular. MNXR64146_i (EC 6.2.1.-), no gene assigned.
- a biotinylated [BCCP monomer] + diphosphate(3-) + AMP <=> a [biotin-carboxyl-carrier protein monomer] + ATP + biotin in the intracellular. MNXR20176_i (EC 6.3.4.15), encoded by MetaCyc_GJOT_258_MONOMER.
- 2 Geranylgeranyl diphosphate <=> 2 diphosphate(3-) + all-trans-phytoene in the intracellular. geranylgeranyl-diphosphate:geranylgeranyl-diphosphate geranylgeranyltransferase (EC 2.5.1.-, 2.5.1.99), encoded by MetaCyc_GJOT_1287_MONOMER.
- 2 H(+) + 2-Methyl-4-amino-5-hydroxymethylpyrimidine diphosphate + 2-(2-carboxy-4-methylthiazol-5-yl)ethyl phosphate <=> diphosphate(3-) + CO(2) + thiamine(1+) monophosphate(2-) in the intracellular. MNXR62640_i (EC 2.5.1.3), encoded by MetaCyc_GJOT_412_MONOMER.
- H(+) + a hexanoyl-[acp] + malonyl-CoA <=> CoA + CO(2) + a 3-oxo-octanoyl-[acp] in the intracellular. MNXR63793_i (EC 2.3.1.41), encoded by MetaCyc_GJOT_745_MONOMER or MetaCyc_GJOT_1459_MONOMER or MetaCyc_GJOT_1533_MONOMER.
- CO(2) + a 3-oxo-octanoyl-[acp] + holo-[acyl-carrier protein] <=> a malonyl-[acp] + a hexanoyl-[acp] in the intracellular. MNXR37881_i (EC 2.3.1.41), no gene assigned.
- CO(2) + a 3-oxo-myristoyl-[acp] + holo-[acyl-carrier protein] <=> a dodecanoyl-[acp] + a malonyl-[acp] in the intracellular. MNXR37884_i (EC 2.3.1.41), no gene assigned.
- CoA + CO(2) + a 3-oxo-behenoyl-[acp] <=> icosanoyl-CoA(4-) + a malonyl-[acp] in the intracellular. MNXR24531_i (EC 2.3.1.41), encoded by MetaCyc_GJOT_745_MONOMER or MetaCyc_GJOT_1459_MONOMER or MetaCyc_GJOT_1533_MONOMER.
- CO(2) + a 3-oxoacyl-[acp] + holo-[acyl-carrier protein] <=> a malonyl-[acp] + acyl-[acyl-carrier protein] in the intracellular. MNXR61508_i (EC 2.3.1.41), encoded by MetaCyc_GJOT_745_MONOMER or MetaCyc_GJOT_1459_MONOMER or MetaCyc_GJOT_1533_MONOMER.
- CO(2) + an acetoacetyl-[acp] + holo-[acyl-carrier protein] <=> acetyl-[acyl-carrier protein] + a malonyl-[acp] in the intracellular. MNXR47463_i (EC 2.3.1.41), no gene assigned.
- CO(2) + a 3-oxo-dodecanoyl-[acp] + holo-[acyl-carrier protein] <=> a decanoyl-[acp] + a malonyl-[acp] in the intracellular. MNXR37883_i (EC 2.3.1.41), no gene assigned.
- H(+) + a decanoyl-[acp] + malonyl-CoA <=> CoA + CO(2) + a 3-oxo-dodecanoyl-[acp] in the intracellular. MNXR63795_i (EC 2.3.1.41), encoded by MetaCyc_GJOT_745_MONOMER or MetaCyc_GJOT_1459_MONOMER or MetaCyc_GJOT_1533_MONOMER.
- H(+) + a dodecanoyl-[acp] + malonyl-CoA <=> CoA + CO(2) + a 3-oxo-myristoyl-[acp] in the intracellular. MNXR63796_i (EC 2.3.1.41), encoded by MetaCyc_GJOT_745_MONOMER or MetaCyc_GJOT_1459_MONOMER or MetaCyc_GJOT_1533_MONOMER.
- H(+) + a butyryl-[acp] + malonyl-CoA <=> CoA + CO(2) + a 3-oxo-hexanoyl-[acp] in the intracellular. MNXR63792_i (EC 2.3.1.41), encoded by MetaCyc_GJOT_745_MONOMER or MetaCyc_GJOT_1459_MONOMER or MetaCyc_GJOT_1533_MONOMER.
- CO(2) + a 3-oxo-hexanoyl-[acp] + holo-[acyl-carrier protein] <=> a butyryl-[acp] + a malonyl-[acp] in the intracellular. MNXR37880_i (EC 2.3.1.41), no gene assigned.
- H(+) + NADH(2-) + a crotonyl-[acp] <=> a butyryl-[acp] + NAD(+) in the intracellular. MNXR23948_i (EC 1.3.1.9), encoded by MetaCyc_GJOT_466_MONOMER.
- CoA + (S)-3-methyl-2-oxovalerate + NAD(+) <=> NADH(2-) + CO(2) + 2-methylbutanoyl-CoA in the intracellular. (S)-3-methyl-2-oxopentanoate:NAD+ 2-oxidoreductase (CoA-methylbutanoylating) (EC 1.2.1.-, 1.2.1.25), encoded by MetaCyc_GJOT_2072_MONOMER.
- 2-methylbutanoyl-CoA + an [apo BCAA dehydrogenase E2 protein] N6-dihydrolipoyl-L-lysine <=> [lipoamide acyltransferase] N6-S-[2-methylbutanoyl]dihydrolipoyl-L-lysine + CoA in the intracellular. MNXR37192_i (EC 2.3.1.168), encoded by MetaCyc_GJOT_2072_MONOMER.
- (S)-3-methyl-2-oxovalerate + an [apo BCAA dehydrogenase E2 protein] N6-lipoyl-L-lysine <=> [lipoamide acyltransferase] N6-S-[2-methylbutanoyl]dihydrolipoyl-L-lysine + CO(2) in the intracellular. MNXR20554_i (EC 1.2.4.4), encoded by MetaCyc_GJOT_2072_MONOMER.
- a cis-delta19-C38:1-[acp] + a malonyl-[acp] <=> a cis-delta21-3-oxo-C40:1-[acp] + CO(2) + holo-[acyl-carrier protein] in the intracellular. MNXR64018_i (EC 2.3.1.41), no gene assigned.
- a cis-delta7-C26:1-[acp] + a malonyl-[acp] <=> a cis-delta9-3-oxo-C28:1-[acp] + CO(2) + holo-[acyl-carrier protein] in the intracellular. MNXR64033_i (EC 2.3.1.41), no gene assigned.
- H2O + a palmitoyl-[acp] <=> H(+) + palmitate + holo-[acyl-carrier protein] in the intracellular. MNXR37887_i (EC 3.1.2.14), no gene assigned.
- H2O + a stearoyl-[acp] <=> H(+) + stearate + holo-[acyl-carrier protein] in the intracellular. MNXR63775_i (EC 3.1.2.14), no gene assigned.
- a cis-Δ3-decenoyl-[acp] + a malonyl-[acp] <=> a 3-oxo-cis-Δ5-dodecenoyl-[acp] + CO(2) + holo-[acyl-carrier protein] in the intracellular. MNXR37931_i, no gene assigned.
- a 3-oxo-petroslinoyl-[acp] + CO(2) + holo-[acyl-carrier protein] <=> a Δ4-hexadecenoyl-[acp] + a malonyl-[acp] in the intracellular. MNXR37790_i, no gene assigned.
- a 3-oxo-glutaryl-[acp] methyl ester + CoA + CO(2) <=> a malonyl-[acp] + malonyl-CoA methyl ester in the intracellular. MNXR62388_i (EC 2.3.1.180), no gene assigned.
- CoA + 4-methyl-2-oxopentanoate + NAD(+) <=> NADH(2-) + CO(2) + isovaleryl-CoA in the intracellular. MNXR61624_i (EC 1.2.1.-), encoded by MetaCyc_GJOT_2072_MONOMER.
- H(+) + pyruvate + a [pyruvate dehydrogenase E2 protein] N6-lipoyl-L-lysine <=> CO(2) + a [pyruvate dehydrogenase E2 protein] N6-S-acetyldihydrolipoyl-L-lysine in the intracellular. MNXR24112_i (EC 1.2.4.1), encoded by MetaCyc_GJOT_880_MONOMER or MetaCyc_GJOT_2049_MONOMER.
- Thiamine diphosphate + a [pyruvate dehydrogenase E2 protein] N6-S-acetyldihydrolipoyl-L-lysine <=> a [pyruvate dehydrogenase E2 protein] N6-lipoyl-L-lysine + 2-Hydroxyethyl-ThPP in the intracellular. MNXR62612_i, encoded by MetaCyc_GJOT_880_MONOMER or MetaCyc_GJOT_2049_MONOMER.
- H(+) + NADH(2-) + a [pyruvate dehydrogenase E2 protein] N6-lipoyl-L-lysine <=> a [pyruvate dehydrogenase E2 protein] N6-dihydrolipoyl-L-lysine + NAD(+) in the intracellular. MNXR24110_i (EC 1.8.1.4), encoded by MetaCyc_GJOT_880_MONOMER or MetaCyc_GJOT_2049_MONOMER.
- CoA + a [pyruvate dehydrogenase E2 protein] N6-S-acetyldihydrolipoyl-L-lysine <=> a [pyruvate dehydrogenase E2 protein] N6-dihydrolipoyl-L-lysine + acetyl-CoA(4-) in the intracellular. MNXR24111_i (EC 2.3.1.12), encoded by MetaCyc_GJOT_880_MONOMER or MetaCyc_GJOT_2049_MONOMER.
- CoA + acetoacetyl-CoA <=> 2 acetyl-CoA(4-) in the intracellular. MNXR61851_i (EC 2.3.1.9), encoded by MetaCyc_GJOT_1322_MONOMER.
- H2O + 3-[(3aS,4S,5R,7aS)-5-hydroxy-7a-methyl-1-oxo-octahydro-1H-inden-4-yl]-3-oxopropanoyl-CoA <=> H(+) + 3-[(3aS,4S,5R,7aS)-5-hydroxy-7a-methyl-1-oxo-octahydro-1H-indene-4-carboxylate + acetyl-CoA(4-) in the intracellular. MNXR22346_i (EC 3.1.2.-), no gene assigned.
- CoA + 3,22-dioxochol-4-en-24-oyl-CoA <=> acetyl-CoA(4-) + 3-oxo-23,24-bisnorchol-4-en-22-oyl-CoA in the intracellular. MNXR22325_i (EC 2.3.1.16), encoded by MetaCyc_GJOT_1322_MONOMER.
- H(+) + NADH(2-) + a trans tetradec-2-enoyl-[acp] <=> a myristoyl-[acp] + NAD(+) in the intracellular. MNXR23953_i (EC 1.3.1.9), encoded by MetaCyc_GJOT_466_MONOMER.
- H(+) + NADH(2-) + a trans-octadec-2-enoyl-[acp] <=> a stearoyl-[acp] + NAD(+) in the intracellular. MNXR23934_i (EC 1.3.1.9), encoded by MetaCyc_GJOT_466_MONOMER.
- H(+) + NADH(2-) + a trans hex-2-enoyl-[acp] <=> a hexanoyl-[acp] + NAD(+) in the intracellular. MNXR23949_i (EC 1.3.1.9), no gene assigned.
- H(+) + NADH(2-) + a trans dodec-2-enoyl-[acp] <=> a dodecanoyl-[acp] + NAD(+) in the intracellular. MNXR23952_i (EC 1.3.1.9), no gene assigned.
- H(+) + NADH(2-) + a trans-Δ2-decenoyl-[acp] <=> a decanoyl-[acp] + NAD(+) in the intracellular. MNXR23951_i (EC 1.3.1.9), no gene assigned.
- H(+) + NADH(2-) + a trans hexadecenoyl-[acp] <=> a palmitoyl-[acp] + NAD(+) in the intracellular. MNXR23954_i (EC 1.3.1.9), no gene assigned.
- H(+) + NADH(2-) + a trans-2-enoyl-[acyl-carrier protein] <=> NAD(+) + acyl-[acyl-carrier protein] in the intracellular. acyl-[acyl-carrier-protein]:NAD+ oxidoreductase (EC 1.3.1.9), encoded by MetaCyc_GJOT_466_MONOMER.
- acyl-[acyl-carrier protein] + a reduced flavodoxin + dioxygen <=> a 7-hydroxy-long-chain acyl-[acp]: + an oxidized flavodoxin + H2O in the intracellular. RXN-13835, no gene assigned.
- a 7-hydroxy-long-chain acyl-[acp]: + a reduced flavodoxin + dioxygen <=> a 7,8-dihydroxy-long-chain acyl-[acp]: + an oxidized flavodoxin + H2O in the intracellular. RXN-13836, no gene assigned.
- H(+) + NADH(2-) + a trans oct-2-enoyl-[acp] <=> an octanoyl-[acp] + NAD(+) in the intracellular. MNXR23950_i (EC 1.3.1.9), no gene assigned.
- H(+) + NADH(2-) + lipoamide <=> (R)-dihydrolipoamide + NAD(+) in the intracellular. Dihydrolipoamide:NAD+ oxidoreductase (EC 1.8.1.4), encoded by MetaCyc_GJOT_180_MONOMER.
- H(+) + NADH(2-) + a [lipoyl-carrier protein] N6-lipoyl-L-lysine <=> a [lipoyl-carrier protein] N6-dihydrolipoyl-L-lysine + NAD(+) in the intracellular. MNXR61473_i (EC 1.8.1.4), encoded by MetaCyc_GJOT_180_MONOMER.
- H(+) + NADH(2-) + an [apo BCAA dehydrogenase E2 protein] N6-lipoyl-L-lysine <=> an [apo BCAA dehydrogenase E2 protein] N6-dihydrolipoyl-L-lysine + NAD(+) in the intracellular. MNXR22918_i (EC 1.8.1.4), encoded by MetaCyc_GJOT_2072_MONOMER.
- H(+) + NADH(2-) + 17alpha-hydroxypregn-5-ene-3,20-dione <=> 17alpha-hydroxypregnenolone + NAD(+) in the intracellular. MNXR11285_i (EC 1.1.1.145), encoded by MetaCyc_GJOT_1984_MONOMER.
- H(+) + NADH(2-) + 3-oxo-24-ethyl-cholest-5-ene <=> sitosterol + NAD(+) in the intracellular. MNXR22367_i (EC 1.1.1.145), encoded by MetaCyc_GJOT_1984_MONOMER.
- H(+) + NADH(2-) + cholest-5-en-3-one <=> cholesterol + NAD(+) in the intracellular. MNXR22309_i (EC 1.1.1.145), encoded by MetaCyc_GJOT_1984_MONOMER.
- H(+) + NADH(2-) + a 3-oxo-δ5-steroid <=> a 3β-hydroxy-δ5-steroid + NAD(+) in the intracellular. MNXR19173_i (EC 1.1.1.145), encoded by MetaCyc_GJOT_1984_MONOMER.
- H(+) + NADH(2-) + pregn-5-ene-3,20-dione <=> pregnenolone + NAD(+) in the intracellular. MNXR24684_i (EC 1.1.1.145), encoded by MetaCyc_GJOT_1984_MONOMER.
- H(+) + NADH(2-) + 3-dehydrocholate <=> isocholate + NAD(+) in the intracellular. MNXR21503_i, encoded by MetaCyc_GJOT_1984_MONOMER.
- H(+) + NADH(2-) + ketone <=> a secondary alcohol + NAD(+) in the intracellular. Secondary_alcohol:NAD+ oxidoreductase (EC 1.1.1.1, 1.1.1.-), encoded by MetaCyc_GJOT_1851_MONOMER or MetaCyc_GJOT_3191_MONOMER.
- H(+) + NADH(2-) + 2-methylacetoacetyl-CoA(4-) <=> 2-methyl-3-hydroxybutyryl-CoA + NAD(+) in the intracellular. MNXR61443_i (EC 1.1.1.178), encoded by MetaCyc_GJOT_1323_MONOMER.
- H2O + 2-methylbut-2-enoyl-CoA <=> 2-methyl-3-hydroxybutyryl-CoA in the intracellular. MNXR64201_i (EC 4.2.1.17), encoded by MetaCyc_GJOT_971_MONOMER.
- 2 H2O + zeaxanthin + 2 NAD(+) <=> 2 H(+) + 2 NADH(2-) + 2 dioxygen + all-trans-beta-carotene in the intracellular. beta-carotene,NADH:oxygen oxidoreductase (3,3'-hydroxylating) (EC 1.14.13.129), encoded by MetaCyc_GJOT_903_MONOMER.
- H(+) + NADH(2-) + 3-methoxy-4-hydroxyphenylglycolaldehyde <=> 3-methoxy-4-hydroxyphenylglycol + NAD(+) in the intracellular. MNXR21100_i (EC 1.1.1.1), encoded by MetaCyc_GJOT_1851_MONOMER.
- H(+) + NADH(2-) + 3-methylthiopropanal <=> 3-methylthiopropanol + NAD(+) in the intracellular. MNXR22914_i (EC 1.1.1.1), encoded by MetaCyc_GJOT_1851_MONOMER.
- H(+) + NADH(2-) + 5-chloroprotocatechuate <=> NAD(+) + 3-chlorobenzoate-cis-4,5-diol in the intracellular. MNXR20881_i, no gene assigned.
- AH2 + dioxygen + 3-chlorobenzoate <=> an oxidized electron acceptor + 3-chlorobenzoate-cis-4,5-diol in the intracellular. MNXR62161_i (EC 1.14.12.-), no gene assigned.
- AH2 + 1'-hydroxy-γ-carotene <=> rhodopin + an oxidized electron acceptor in the intracellular. MNXR62188_i, encoded by MetaCyc_GJOT_2011_MONOMER.
- AH2 + lycopene <=> an oxidized electron acceptor + neurosporene in the intracellular. MNXR62596_i (EC 1.3.99.-), encoded by MetaCyc_GJOT_2644_MONOMER.
- AH2 + beta-zeacarotene + dioxygen <=> hydroxy-β-zeacarotene + H2O + an oxidized electron acceptor in the intracellular. MNXR63436_i (EC 1.14.99.-), encoded by MetaCyc_GJOT_903_MONOMER.
- phytol + NAD(+) <=> phytenal: C20H38O + NADH(2-) + H(+) in the intracellular. RXN66-478, encoded by MetaCyc_GJOT_1851_MONOMER.
- H(+) + 2-iminoacetate + hydrogen peroxide <=> glycine + dioxygen in the intracellular. MNXR22261_i (EC 1.4.3.19), encoded by MetaCyc_GJOT_2430_MONOMER.
- H2O + an oxidized electron-transfer flavoprotein + sarcosine <=> a reduced electron-transfer flavoprotein + glycine + formaldehyde in the intracellular. MNXR24757_i (EC 1.5.8.3), no gene assigned.
- crotonoyl-CoA(4-) + a reduced electron-transfer flavoprotein <=> an oxidized electron-transfer flavoprotein + butanoyl-CoA in the intracellular. MNXR20180_i (EC 1.3.8.1), no gene assigned.
- an oxidized electron-transfer flavoprotein + 2-methylbutanoyl-CoA <=> a reduced electron-transfer flavoprotein + 2-methylbut-2-enoyl-CoA in the intracellular. MNXR36760_i (EC 1.3.8.5), no gene assigned.
- acetoacetate + butanoyl-CoA <=> butyrate + acetoacetyl-CoA in the intracellular. MNXR61623_i (EC 2.8.3.9), no gene assigned.
- 2 H2O + formaldehyde <=> methanol + hydrogen peroxide in the intracellular. methanol:hydrogen-peroxide oxidoreductase (EC 1.11.1.21, 1.11.1.6, 1.11.1.7), encoded by sll1987.
- H(+) + methanol + indole-3-acetate <=> methyl indole-3-acetate + H2O in the intracellular. MNXR21002_i (EC 3.1.1.1), encoded by MetaCyc_GJOT_651_MONOMER.
- H(+) + methanol + salicylate <=> methyl salicylate + H2O in the intracellular. MNXR24752_i (EC 3.1.1.1), encoded by MetaCyc_GJOT_651_MONOMER.
- H2O + methyl (-)-jasmonate <=> H(+) + methanol + jasmonate in the intracellular. MNXR62209_i (EC 3.1.1.1), encoded by MetaCyc_GJOT_651_MONOMER.
- (6R)-5,10-methylenetetrahydrofolate + H2O <=> formaldehyde + (6S)-5,6,7,8-tetrahydrofolate in the intracellular. R09093, no gene assigned.
- (6S)-5,6,7,8-tetrahydrofolate + N-formylmethionyl-tRNA(fMet) <=> 10-formyltetrahydrofolate(2-) + L-methionyl-tRNA(fMet) in the intracellular. MNXR62026_i (EC 2.1.2.9), encoded by MetaCyc_GJOT_2379_MONOMER.
- H2O + dioxygen + an alkylamine <=> H(+) + NH4(+) + hydrogen peroxide + aldehyde in the intracellular. RCH2NH2:oxygen oxidoreductase(deaminating)(flavin-containing) (EC 1.4.3.10, 1.4.3.12, 1.4.3.21, 1.4.3.22, 1.4.3.4, 1.4.3.5, 1.4.3.8), encoded by MetaCyc_GJOT_2211_MONOMER.
- 4 H(+) + H2O + 4 porphobilinogen(1-) <=> 4 H(+) + 4 NH4(+) + hydroxymethylbilane in the intracellular. MNXR37222_i (EC 2.5.1.61), encoded by MetaCyc_GJOT_1143_MONOMER.
- H2O + uroporphyrinogen III(8-) <=> hydroxymethylbilane in the intracellular. MNXR32575_i (EC 4.2.1.75), encoded by MetaCyc_GJOT_2130_MONOMER.
- H(+) + NH4(+) <=> NH4(+) in the intracellular. MNXR24226_i, no gene assigned.
- nitroethane + dioxygen <=> nitrite + acetaldehyde + MNXM9214_i in the intracellular. MNXR19333_i (EC 1.13.12.16), encoded by MetaCyc_GJOT_3616_MONOMER.
- H2O + cobalt-precorrin-5A <=> H(+) + cobalt-precorrin-5B + acetaldehyde in the intracellular. MNXR9226_i (EC 3.7.1.12), encoded by MetaCyc_GJOT_306_MONOMER.
- 2 H(+) + S-adenosyl-L-homocysteine + cobalt-precorrin-6A <=> S-adenosyl-L-methionine + cobalt-precorrin-5B in the intracellular. MNXR9218_i (EC 2.1.1.195), encoded by MetaCyc_GJOT_898_MONOMER.
- S-adenosyl-L-homocysteine + N7-methylguanine46 in tRNA <=> guanine46 in tRNA + S-adenosyl-L-methionine in the intracellular. MNXR24845_i (EC 2.1.1.33), encoded by MetaCyc_GJOT_620_MONOMER.
- H(+) + plastoquinol-9 + S-adenosyl-L-homocysteine <=> S-adenosyl-L-methionine + 2-methyl-6-solanyl-1,4-benzoquinol in the intracellular. MNXR22520_i (EC 2.1.1.-), encoded by MetaCyc_GJOT_1940_MONOMER.
- H2O + 2-methyl-6-solanyl-1,4-benzoquinol <=> 5 H(+) + nonaprenyl-4-hydroxybenzoate in the intracellular. MNXR37623_i, no gene assigned.
- H(+) + 2 S-adenosyl-L-homocysteine + precorrin-2(7-) <=> 2 S-adenosyl-L-methionine + uroporphyrinogen III(8-) in the intracellular. MNXR5286_i (EC 2.1.1.107), encoded by MetaCyc_GJOT_2473_MONOMER.
- H(+) + S-adenosyl-L-homocysteine + (24R)-24-methylcycloart-25-en-3beta-ol <=> cycloartenol + S-adenosyl-L-methionine in the intracellular. S-adenosyl-L-methionine:cycloartenol 24-C-methyltransferase (EC 2.1.1.142), encoded by MetaCyc_GJOT_1940_MONOMER.
- H(+) + DNA-6-Methyl-Amino-Purines + S-adenosyl-L-homocysteine <=> DNA-Adenines + S-adenosyl-L-methionine in the intracellular. R02961 (EC 2.1.1.72), encoded by MetaCyc_GJOT_3104_MONOMER.
- H(+) + S-adenosyl-L-homocysteine + a DNA-N4-methylcytosine <=> DNA-Cytosines + S-adenosyl-L-methionine in the intracellular. MNXR61481_i (EC 2.1.1.113), encoded by MetaCyc_GJOT_3104_MONOMER.
- nitrite + ferricytochrome <=> nitrate + ferrocytochrome in the intracellular. MNXR62049_i (EC 1.9.6.1), encoded by MetaCyc_GJOT_924_MONOMER.
- dioxygen + 3,3'-dimethoxystilbene-4,4'-diol <=> 2 vanillin in the intracellular. 1,2-bis(4-hydroxy-3-methoxyphenyl)ethylene:oxygen oxidoreductase (alpha-beta-bond-cleaving) (EC 1.13.11.43), encoded by MetaCyc_GJOT_1877_MONOMER.
- H(+) + 6-chloro-2-hydroxy-4-carboxymuconate-6-semialdehyde <=> dioxygen + 5-chloroprotocatechuate in the intracellular. MNXR20883_i (EC 1.13.11.8), no gene assigned.
- pyruvate + 2-Hydroxyethyl-ThPP <=> H(+) + 2-acetyllactate + Thiamine diphosphate in the intracellular. 2-Acetolactate pyruvate-lyase (carboxylating) (EC 2.2.1.6), encoded by sll0065 or sll1981 or slr2088.
- H(+) + AMP + Thiamine diphosphate <=> ATP + thiamine(1+) in the intracellular. MNXR57101_i (EC 2.7.6.2), no gene assigned.
- H2O + thiamine(1+) monophosphate(2-) <=> thiamine(1+) + phosphate in the intracellular. MNXR5047_i (EC 3.1.3.2), encoded by MetaCyc_GJOT_916_MONOMER or MetaCyc_GJOT_3179_MONOMER.
- H(+) + a 1,2-diacylglycerol-3-phosphate + CTP(3-) <=> diphosphate(3-) + a CDP-2,3,4-saturated-diacylglycerol in the intracellular. MNXR63932_i (EC 2.7.7.41), encoded by MetaCyc_GJOT_1026_MONOMER.
- H(+) + 2 phosphate <=> diphosphate(3-) + H2O in the intracellular. diphosphate phosphohydrolase (EC 3.6.1.1), encoded by MetaCyc_GJOT_1880_MONOMER.
- H2O + oxaloacetate + propanoyl-CoA <=> H(+) + CoA + (2S,3S)-2-methylcitrate(3-) in the intracellular. MNXR61478_i (EC 2.3.3.5), encoded by MetaCyc_GJOT_2338_MONOMER.
- sn-glycerol 1-phosphate(2-) + a diacylglycerol prolipoprotein <=> a prolipoprotein + sn-glycerol 3-phosphate(2-) in the intracellular. MNXR63856_i, encoded by MetaCyc_GJOT_288_MONOMER.
- a prolipoprotein + H2O <=> a cleaved lipoprotein signal peptide + lipoprotein in the intracellular. MNXR61799_i (EC 3.4.23.36), encoded by MetaCyc_GJOT_1018_MONOMER.
- 2 H(+) + 2 a reduced cytochrome c-553 + pyruvate <=> 2 an oxidized cytochrome c-553 + (R)-lactate in the intracellular. MNXR61446_i (EC 1.1.2.5), encoded by MetaCyc_GJOT_3044_MONOMER.
- a 5,10-methylene-tetrahydrofolate + ATP + L-glutamate <=> a 5,10-methylene-tetrahydrofolate + ADP + phosphate in the intracellular. MNXR37935_i (EC 6.3.2.17), encoded by MetaCyc_GJOT_1339_MONOMER.
- ATP + an N10-formyl-tetrahydrofolate + L-glutamate <=> ADP + an N10-formyl-tetrahydrofolate + phosphate in the intracellular. MNXR37110_i (EC 6.3.2.17), encoded by MetaCyc_GJOT_1339_MONOMER.
- 5,10-methenyl-tetrahydropteroyl-[γ-Glu](n) + H2O <=> an N10-formyl-tetrahydrofolate in the intracellular. MNXR22733_i (EC 3.5.4.9), encoded by MetaCyc_GJOT_2208_MONOMER.
- a tetrahydrofolate-glutamate + ATP + L-glutamate <=> a tetrahydrofolate-glutamate + ADP + phosphate in the intracellular. MNXR37108_i (EC 6.3.2.17), encoded by MetaCyc_GJOT_1339_MONOMER.
- glutathione + RX <=> HX + a glutathione-toxin conjugate in the intracellular. MNXR20437_i (EC 2.5.1.18), encoded by MetaCyc_GJOT_1288_MONOMER or MetaCyc_GJOT_2350_MONOMER or MetaCyc_GJOT_3134_MONOMER.
- H(+) + 2,4-dinitrophenyl-S-glutathione + Cl(-) <=> 1-chloro-2,4-dinitrobenzene + glutathione in the intracellular. MNXR61974_i (EC 2.5.1.18), encoded by MetaCyc_GJOT_1288_MONOMER or MetaCyc_GJOT_2350_MONOMER or MetaCyc_GJOT_3134_MONOMER.
- H(+) + (S)-lactate + GTP <=> H(+) + (2S)-2-phospholactate + GDP(2-) in the intracellular. MNXR54908_i, no gene assigned.
- H(+) + CoA + itaconate(2-) + GTP <=> itaconyl-CoA(5-) + GDP(2-) + phosphate in the intracellular. Itaconate:CoA ligase (GDP-forming) (EC 6.2.1.4), encoded by MetaCyc_GJOT_1828_MONOMER.
- H(+) + CoA + succinate(2-) + GTP <=> GDP(2-) + phosphate + succinyl-CoA in the intracellular. MNXR64188_i (EC 6.2.1.4), encoded by MetaCyc_GJOT_373_MONOMER or MetaCyc_GJOT_1828_MONOMER.
- ADP + phosphate + succinyl-CoA <=> CoA + succinate(2-) + ATP in the intracellular. MNXR64187_i (EC 6.2.1.5), encoded by MetaCyc_GJOT_373_MONOMER or MetaCyc_GJOT_1828_MONOMER.
- H(+) + alpha-D-glucose 6-phosphate(2-) + GDP-D-glucose <=> H(+) + GDP(2-) + alpha,alpha-trehalose 6-phosphate(2-) in the intracellular. MNXR61575_i (EC 2.4.1.36), encoded by MetaCyc_GJOT_1800_MONOMER.
- H2O + dGDP + an oxidized NrdH glutaredoxin-like protein <=> GDP(2-) + a reduced NrdH glutaredoxin-like protein in the intracellular. MNXR63988_i (EC 1.17.4.-), no gene assigned.
- CDP + an oxidized NrdH glutaredoxin-like protein <=> H2O + dCDP + a reduced NrdH glutaredoxin-like protein in the intracellular. MNXR62119_i (EC 1.17.4.-), no gene assigned.
- UDP + a reduced NrdH glutaredoxin-like protein <=> H2O + dUDP + an oxidized NrdH glutaredoxin-like protein in the intracellular. MNXR63986_i (EC 1.17.4.-), no gene assigned.
- H2O + dADP + an oxidized NrdH glutaredoxin-like protein <=> ADP + a reduced NrdH glutaredoxin-like protein in the intracellular. MNXR63987_i (EC 1.17.4.-), no gene assigned.
- H(+) + a dolichyl phosphate + GDP-alpha-D-mannose <=> GDP(2-) + a dolichyl β-D-mannosyl phosphate in the intracellular. MNXR61591_i (EC 2.4.1.83), encoded by MetaCyc_GJOT_1879_MONOMER or MetaCyc_GJOT_2067_MONOMER.
- H(+) + guanosine 3',5'-bis(diphosphate) + AMP <=> ATP + GDP(2-) in the intracellular. MNXR55552_i (EC 2.7.6.5), encoded by MetaCyc_GJOT_1521_MONOMER.
- H(+) + alpha,alpha-trehalose 6-phosphate(2-) + ADP <=> alpha-D-glucose 6-phosphate(2-) + ADP-D-glucose in the intracellular. MNXR22870_i (EC 2.4.1.-), encoded by MetaCyc_GJOT_1800_MONOMER.
- ADP + alpha-D-glucose <=> ADP-D-glucose + alpha-D-glucose in the intracellular. MNXR61972_i (EC 2.4.1.21), encoded by MetaCyc_GJOT_46_MONOMER or MetaCyc_GJOT_2084_MONOMER.
- alpha-D-glucose <=> starch in the intracellular. MNXR63373_i (EC 2.4.1.18), encoded by MetaCyc_GJOT_2140_MONOMER.
- alpha-D-glucose <=> glycogen in the intracellular. MNXR61970_i (EC 2.4.1.18), encoded by MetaCyc_GJOT_2140_MONOMER.
- glycogen <=> a glucosylated glycogenin in the intracellular. MNXR22897_i (EC 2.4.1.18), encoded by MetaCyc_GJOT_2140_MONOMER.
- alpha-maltotetraose + alpha-D-glucose 1-phosphate(2-) <=> glycogen + phosphate in the intracellular. MNXR37145_i (EC 2.4.1.1), encoded by MetaCyc_GJOT_987_MONOMER or MetaCyc_GJOT_1024_MONOMER.
- limit dextrin + alpha-D-glucose 1-phosphate(2-) <=> glycogen + phosphate in the intracellular. MNXR61973_i (EC 2.4.1.1), encoded by MetaCyc_GJOT_987_MONOMER or MetaCyc_GJOT_1024_MONOMER.
- H2O + alpha-maltotriose <=> beta-maltose + alpha-D-glucose in the intracellular. MNXR39720_i (EC 3.2.1.20), encoded by MetaCyc_GJOT_1248_MONOMER.
- linear maltodextrin + alpha-D-glucose <=> linear maltodextrin + beta-maltose in the intracellular. MNXR62566_i (EC 2.4.1.25), encoded by MetaCyc_GJOT_225_MONOMER.
- linear maltodextrin + phosphate <=> linear maltodextrin + alpha-D-glucose 1-phosphate(2-) in the intracellular. 1,4-alpha-D-Glucan:orthophosphate alpha-D-glucosyltransferase (EC 2.4.1.1), encoded by MetaCyc_GJOT_987_MONOMER or MetaCyc_GJOT_1024_MONOMER.
- beta-D-glucose 1-phosphate(2-) <=> alpha-D-glucose 1-phosphate(2-) in the intracellular. MNXR37313_i, no gene assigned.
- phosphate + alpha-D-glucose <=> alpha-D-glucose 1-phosphate(2-) + alpha-D-glucose in the intracellular. MNXR63885_i (EC 2.4.1.1), encoded by MetaCyc_GJOT_987_MONOMER or MetaCyc_GJOT_1024_MONOMER.
- a long-linear glucan + alpha-D-glucose <=> a short glucan in the intracellular. MNXR22483_i (EC 2.4.1.25), encoded by MetaCyc_GJOT_225_MONOMER.
- a linear malto-oligosaccharide + phosphate <=> a linear malto-oligosaccharide + alpha-D-glucose 1-phosphate(2-) in the intracellular. MNXR37560_i (EC 2.4.1.1), encoded by MetaCyc_GJOT_987_MONOMER or MetaCyc_GJOT_1024_MONOMER.
- H2O + alpha-D-glucose 1-phosphate(2-) <=> D-glucopyranose + phosphate in the intracellular. D-Glucose-1-phosphate phosphohydrolase (EC 3.1.3.10), no gene assigned.
- alpha-maltotriose + glucan <=> D-glucopyranose + glucan in the intracellular. MNXR62592_i (EC 2.4.1.25), encoded by MetaCyc_GJOT_225_MONOMER.
- alpha-maltotriose + alpha-D-glucose 1-phosphate(2-) <=> alpha-maltotetraose + phosphate in the intracellular. MNXR39737_i (EC 2.4.1.1), encoded by MetaCyc_GJOT_987_MONOMER or MetaCyc_GJOT_1024_MONOMER.
- H2O + limit dextrin <=> alpha-maltotetraose + a debranched limit dextrin in the intracellular. MNXR63884_i (EC 3.2.1.33), encoded by MetaCyc_GJOT_121_MONOMER.
- beta-D-glucose + a debranched limit dextrin <=> a limit dextrin with short branches + H2O in the intracellular. MNXR19762_i (EC 3.2.1.33), no gene assigned.
- limit dextrin <=> a limit dextrin with short branches in the intracellular. MNXR63669_i (EC 2.4.1.25), encoded by MetaCyc_GJOT_225_MONOMER.
- alpha-D-glucose 1-phosphate(2-) <=> a debranched limit dextrin + phosphate in the intracellular. MNXR37839_i (EC 2.4.1.1), encoded by MetaCyc_GJOT_987_MONOMER or MetaCyc_GJOT_1024_MONOMER.
- beta-D-glucose + alpha-maltotetraose <=> alpha-maltotriose + beta-maltose in the intracellular. MNXR39730_i (EC 2.4.1.25), encoded by MetaCyc_GJOT_225_MONOMER.
- beta-D-glucose + alpha-maltoheptaose <=> alpha-maltohexaose + beta-maltose in the intracellular. MNXR39733_i, encoded by MetaCyc_GJOT_225_MONOMER.
- a long-linear glucan + phosphate <=> a long-linear glucan + alpha-D-glucose 1-phosphate(2-) in the intracellular. MNXR37629_i (EC 2.4.1.1), encoded by MetaCyc_GJOT_987_MONOMER or MetaCyc_GJOT_1024_MONOMER.
- H(+) + 2-oxo-2H-pyran-4,6-dicarboxylate + Cl(-) <=> 6-chloro-2-hydroxy-4-carboxymuconate-6-semialdehyde in the intracellular. MNXR20884_i, no gene assigned.
- H2O + a protein with N-terminal methionine <=> L-methionine zwitterion + a peptide in the intracellular. MNXR61744_i (EC 3.4.11.18), encoded by MetaCyc_GJOT_2547_MONOMER or MetaCyc_GJOT_2560_MONOMER or MetaCyc_GJOT_2774_MONOMER.